AGORA2 Escherichia coli KTE111: Citric acid cycle
Organism: Escherichia coli KTE111
26 reactions and 38 genes.

reaction | equation | compartment | EC | gene rule | PMID
ACONTa: aconitase (half-reaction A, Citrate hydro-lyase) | Citrate ⇌ cis-Aconitate + Water | cytosol | 4.2.1.3 | A1WY_RS19500 or (A1WY_RS13890 and A1WY_RS13890) | -
ACONTb: aconitase (half-reaction B, Isocitrate hydro-lyase) | cis-Aconitate + Water ⇌ Isocitrate | cytosol | 4.2.1.3 | A1WY_RS19500 or (A1WY_RS13890 and A1WY_RS13890) | -
ICDHxi: isocitrate dehydrogenase NAD irreversible | Isocitrate + Nicotinamide adenine dinucleotide → 2-Oxoglutarate + Carbon dioxide + Nicotinamide adenine dinucleotide - reduced | cytosol | - | - | -
r0163c: 2-oxoglutarate dehydrogenase | 2-Oxoglutarate + proton + Thiamine diphosphate → 3-Carboxy-1-hydroxypropyl-ThPP + Carbon dioxide | cytosol | 1.2.4.2 | 1182706.3.1400_11.peg or 1182706.3.1401_12.peg or 1182706.3.813_13.peg | -
3CARLPDH: 3-Carboxy-1-hydroxypropyl-ThPP:lipoamide | 3-Carboxy-1-hydroxypropyl-ThPP + lipoamide ⇌ S-Succinyldihydrolipoamide + Thiamine diphosphate | cytosol | 1.2.4.2 | 1182706.3.1400_11.peg or 1182706.3.1401_12.peg or 1182706.3.813_13.peg | -
ICDHy: Isocitrate Dehydrogenase (NADP) | Isocitrate + Nicotinamide adenine dinucleotide phosphate → 2-Oxoglutarate + Carbon dioxide + Nicotinamide adenine dinucleotide phosphate - reduced | cytosol | 1.1.1.42 | 1182706.3.1822_7.peg | -
ICL: Isocitrate lyase | Isocitrate → glyoxylate + Succinate | cytosol | 4.1.3.1 | 1182706.3.252_41.peg | -
SUCD1i: succinate dehydrogenase | Flavin adenine dinucleotide oxidized + Succinate → Flavin adenine dinucleotide reduced + Fumarate | cytosol | - | - | -
FRD2: fumarate reductase | Fumarate + Menaquinol 8 → Menaquinone 8 + Succinate | cytosol | 1.3.99.1 | 1182706.3.409_26.peg or 1182706.3.410_24.peg | -
MDH3: Malate dehydrogenase (menaquinone 8 as acceptor) | L-malate + Menaquinone 8 → Menaquinol 8 + Oxaloacetate | cytosol | 1.1.5.4 | 1182706.3.2961_40.peg | -
MDH: Malate Dehydrogenase | L-malate + Nicotinamide adenine dinucleotide ⇌ proton + Nicotinamide adenine dinucleotide - reduced + Oxaloacetate | cytosol | 1.1.1.299, 1.1.1.37 | 1182706.3.1472_38.peg or 1182706.3.4014_38.peg | -
OAACLi: ITP oxaloacetate carboxy lyase adding ITP phosphoenolpyruvate forming, irreversible | ITP(3-) + Oxaloacetate → Carbon dioxide + IDP(3-) + Phosphoenolpyruvate | cytosol | - | A1WY_RS02615 | -
OAASr: Oxaloacetate synthase, reversible | Citrate + Coenzyme A + proton ⇌ Acetyl-CoA + Water + Oxaloacetate | cytosol | 2.3.3.1, 2.3.3.3, 4.1.3.7 | 1182706.3.1394.peg | -
PPCK: phosphoenolpyruvate carboxykinase | ATP + Oxaloacetate → ADP + Carbon dioxide + Phosphoenolpyruvate | cytosol | 4.1.1.49 | A1WY_RS03765 | -
SUCDimq: succinate dehydrogenase (irreversible) (menaquinone8) | Menaquinone 8 + Succinate → Fumarate + Menaquinol 8 | cytosol | - | 1182706.3.1395_29.peg or 1182706.3.1396_33.peg | -
FRD3: fumarate reductase | 2-Demethylmenaquinol 8 + Fumarate → 2-Demethylmenaquinone 8 + Succinate | cytosol | 1.3.99.1 | 1182706.3.409_26.peg or 1182706.3.410_24.peg | -
SUCDi: succinate dehydrogenase (irreversible) | Ubiquinone-8 + Succinate → Fumarate + Ubiquinol-8 | cytosol | 1.3.5.2 | 1182706.3.1395_29.peg or 1182706.3.1396_33.peg | -
FRD7: fumarate reductase | Fumarate + Ubiquinol-8 → Ubiquinone-8 + Succinate | cytosol | 1.3.99.1 | - | -
SUCOAS: succinyl-CoA synthetase (ADP-forming) | ATP + Coenzyme A + Succinate ⇌ ADP + hydrogenphosphate + Succinyl-CoA | cytosol | 6.2.1.5 | 1182706.3.1402_21.peg or 1182706.3.1403_20.peg | -
r0556ci: succinyl-CoA:enzyme N6-(dihydrolipoyl)lysine S-succinyltransferase, irreversible | dihydrolipoamide + Succinyl-CoA → S-Succinyldihydrolipoamide + Coenzyme A | cytosol | - | 1182706.3.1400_11.peg or 1182706.3.1401_12.peg or 1182706.3.813_13.peg | -
FUM: Fumarase | Fumarate + Water ⇌ L-malate | cytosol | 4.2.1.2 | 1182706.3.2322_36.peg or 1182706.3.2323_34.peg or 1182706.3.376_35.peg or 1182706.3.394_36.peg | -
MALFADOi: (S)-Malate:FAD oxidoreductase, irreversible | Flavin adenine dinucleotide oxidized + L-malate → Flavin adenine dinucleotide reduced + Oxaloacetate | cytosol | - | A1WY_RS09460 or WP_001567747.1 | -
MDH2: Malate dehydrogenase (ubiquinone 8 as acceptor) | L-malate + Ubiquinone-8 → Oxaloacetate + Ubiquinol-8 | cytosol | 1.1.5.4 | 1182706.3.2961_40.peg | -
ME1: malic enzyme (NAD) | L-malate + Nicotinamide adenine dinucleotide → Carbon dioxide + Nicotinamide adenine dinucleotide - reduced + Pyruvate | cytosol | 1.1.1.38 | A1WY_RS13050 or WP_000433476.1 | -
CITL: Citrate Lyase | Citrate → Acetate + Oxaloacetate | cytosol | 4.1.3.6 | A1WY_RS17255 or A1WY_RS17260 or A1WY_RS17250 | -
SUCD4: succinate dehyrdogenase | Flavin adenine dinucleotide reduced + Ubiquinone-8 ⇌ Flavin adenine dinucleotide oxidized + Ubiquinol-8 | cytosol | 1.3.99.1 | ((A1WY_RS21310 or WP_000775540.1 or A1WY_RS16760 or A1WY_RS21050) and (A1WY_RS16755 or A1WY_RS21315)) or A1WY_RS16770 or A1WY_RS16765 | -

Genes: 1182706.3.1400_11.peg, 1182706.3.1401_12.peg, 1182706.3.813_13.peg, A1WY_RS19500, A1WY_RS13890, A1WY_RS17255, A1WY_RS17260, A1WY_RS17250, 1182706.3.409_26.peg, 1182706.3.410_24.peg, 1182706.3.2322_36.peg, 1182706.3.2323_34.peg, 1182706.3.376_35.peg, 1182706.3.394_36.peg, 1182706.3.1822_7.peg, 1182706.3.252_41.peg, A1WY_RS09460, WP_001567747.1, 1182706.3.1472_38.peg, 1182706.3.4014_38.peg, 1182706.3.2961_40.peg, A1WY_RS13050, WP_000433476.1, A1WY_RS02615, 1182706.3.1394.peg, A1WY_RS03765, A1WY_RS21310, WP_000775540.1, A1WY_RS16760, A1WY_RS21050, A1WY_RS16755, A1WY_RS21315, A1WY_RS16770, A1WY_RS16765, 1182706.3.1395_29.peg, 1182706.3.1396_33.peg, 1182706.3.1402_21.peg, 1182706.3.1403_20.peg